A KEGG organism pathway
Organism: Streptomyces paludis (Prokaryotes > Bacteria > Actinomycetota > Streptomyces)
Projected from a reference pathway through KEGG orthologs, so not all of it need apply to this organism.
Only part of this genome's gene assignments is listed here. (part 1 of 2)

## Reaction sequence 1
1) beta-D-Glucose 6-phosphate <=> D-Glucono-1,5-lactone 6-phosphate. beta-D-Glucose 6-phosphate + NADP+ <=> D-Glucono-1,5-lactone 6-phosphate + NADPH + H+ (R02736, EC 1.1.1.363, 1.1.1.49). Catalysed by glucose-6-phosphate 1-dehydrogenase: DVK44_05635. Alternatively: beta-D-Glucose 6-phosphate + NAD+ <=> D-Glucono-1,5-lactone 6-phosphate + NADH + H+ (R10907, EC 1.1.1.363). Catalysed by glucose-6-phosphate 1-dehydrogenase: DVK44_05635.
2) D-Glucono-1,5-lactone 6-phosphate <=> 6-Phospho-D-gluconate. D-Glucono-1,5-lactone 6-phosphate + H2O <=> 6-Phospho-D-gluconate (R02035, EC 3.1.1.31). Catalysed by 6-phosphogluconolactonase: pgl (DVK44_05645); 6-phosphogluconolactonase: DVK44_35900.
3) 6-Phospho-D-gluconate <=> D-Ribulose 5-phosphate. 6-Phospho-D-gluconate + NADP+ <=> D-Ribulose 5-phosphate + CO2 + NADPH + H+ (R01528, EC 1.1.1.44). Catalysed by 6-phosphogluconate dehydrogenase: gnd (DVK44_15585), DVK44_31505. Alternatively: 6-Phospho-D-gluconate + NAD+ <=> D-Ribulose 5-phosphate + CO2 + NADH + H+ (R10221, EC 1.1.1.343). Catalysed by 6-phosphogluconate dehydrogenase: gnd, DVK44_31505.
4) D-Ribulose 5-phosphate <=> D-Xylulose 5-phosphate (R01529, EC 5.1.3.1). Catalysed by ribulose-phosphate 3-epimerase: rpe (DVK44_03190).
5) From the product of step 3: D-Ribulose 5-phosphate <=> D-Ribose 5-phosphate. D-Ribose 5-phosphate <=> D-Ribulose 5-phosphate (R01056, EC 5.3.1.6). Catalysed by ribose 5-phosphate isomerase B: DVK44_09240, DVK44_33655, DVK44_35075.
6) D-Ribose 5-phosphate + D-Xylulose 5-phosphate <=> Sedoheptulose 7-phosphate + D-Glyceraldehyde 3-phosphate. Sedoheptulose 7-phosphate + D-Glyceraldehyde 3-phosphate <=> D-Ribose 5-phosphate + D-Xylulose 5-phosphate (R01641, EC 2.2.1.1). Catalysed by transketolase: DVK44_05625, DVK44_08180, DVK44_08185, DVK44_17270, DVK44_31090, DVK44_31095.
7) Sedoheptulose 7-phosphate + D-Glyceraldehyde 3-phosphate <=> D-Erythrose 4-phosphate + D-Fructose 6-phosphate (R08575, EC 2.2.1.2). Catalysed by transaldolase: tal (DVK44_05630).
8) D-Erythrose 4-phosphate + D-Xylulose 5-phosphate <=> D-Fructose 6-phosphate + D-Glyceraldehyde 3-phosphate. D-Fructose 6-phosphate + D-Glyceraldehyde 3-phosphate <=> D-Erythrose 4-phosphate + D-Xylulose 5-phosphate (R01067, EC 2.2.1.1). Catalysed by transketolase: DVK44_05625, DVK44_08180, DVK44_08185, DVK44_17270, DVK44_31090, DVK44_31095.
9) D-Fructose 6-phosphate <=> alpha-D-Glucose 6-phosphate. alpha-D-Glucose 6-phosphate <=> D-Fructose 6-phosphate (R13199, EC 5.3.1.9). Catalysed by glucose-6-phosphate isomerase: DVK44_05665.
10) alpha-D-Glucose 6-phosphate <=> beta-D-Glucose 6-phosphate (R02739, EC 5.3.1.9). Catalysed by glucose-6-phosphate isomerase: DVK44_05665.

## Reaction sequence 2
1) Sulfate <=> Adenylyl sulfate. ATP + Sulfate <=> Diphosphate + Adenylyl sulfate (R00529, EC 2.7.7.4). Catalysed by sulfate adenylyltransferase subunit 1: DVK44_28700; sulfate adenylyltransferase subunit 2: DVK44_28705.
2) Adenylyl sulfate <=> 3'-Phosphoadenylyl sulfate. ATP + Adenylyl sulfate <=> ADP + 3'-Phosphoadenylyl sulfate (R00509, EC 2.7.1.25). Catalysed by adenylylsulfate kinase: cysC (DVK44_28710).
3) 3'-Phosphoadenylyl sulfate <=> Sulfite. Thioredoxin + 3'-Phosphoadenylyl sulfate <=> Thioredoxin disulfide + Sulfite + Adenosine 3',5'-bisphosphate (R02021, EC 1.8.4.8). Catalysed by phosphoadenosine phosphosulfate reductase: DVK44_28715.
4) Sulfite <=> Hydrogen sulfide. Hydrogen sulfide + 3 NADP+ + 3 H2O <=> Sulfite + 3 NADPH + 3 H+ (R00858, EC 1.8.1.2). Catalysed by sulfite reductase (NADPH) flavoprotein alpha-component: DVK44_33005, DVK44_34430. Alternatively: Hydrogen sulfide + 6 Oxidized ferredoxin + 3 H2O <=> Sulfite + 6 Reduced ferredoxin + 6 H+ (R00859, EC 1.8.7.1). Catalysed by sulfite reductase (ferredoxin): DVK44_28720.

## Reaction sequence 3
1) Acetyl-CoA <=> Acetyl phosphate. Acetyl-CoA + Orthophosphate <=> CoA + Acetyl phosphate (R00230, EC 2.3.1.8). Catalysed by phosphate acetyltransferase: DVK44_24805.
2) Acetyl phosphate <=> Acetate. ATP + Acetate <=> ADP + Acetyl phosphate (R00315, EC 2.7.2.1). Catalysed by acetate kinase: DVK44_24800.

## Reaction sequence 4
1) Phosphoenolpyruvate + CO2 <=> Oxaloacetate. Orthophosphate + Oxaloacetate <=> H2O + Phosphoenolpyruvate + CO2 (R00345, EC 4.1.1.31). Catalysed by phosphoenolpyruvate carboxylase: DVK44_20900.
2) Oxaloacetate <=> (S)-Malate. (S)-Malate + NAD+ <=> Oxaloacetate + NADH + H+ (R00342, EC 1.1.1.37). Catalysed by malate dehydrogenase: DVK44_21545.

## Reaction sequence 5 (genes listed for only part of it)
1) Acetyl-CoA <=> Pyruvate. 2 Reduced ferredoxin + Acetyl-CoA + CO2 + 2 H+ <=> 2 Oxidized ferredoxin + Pyruvate + CoA (R01196, EC 1.2.7.11). Catalysed by 2-oxoglutarate/2-oxoacid ferredoxin oxidoreductase subunit alpha: DVK44_12315; 2-oxoglutarate/2-oxoacid ferredoxin oxidoreductase subunit beta: DVK44_12320.
2) Pyruvate <=> Phosphoenolpyruvate. ATP + Pyruvate + Orthophosphate <=> AMP + Phosphoenolpyruvate + Diphosphate (R00206, EC 2.7.9.1). Catalysed by pyruvate, orthophosphate dikinase: DVK44_08520, DVK44_17360.
3) Phosphoenolpyruvate <=> Oxaloacetate. Reaction R00345 (DVK44_20900), as in step 1 of reaction sequence 4.
4) Oxaloacetate <=> (S)-Malate. Reaction R00342 (DVK44_21545), as in step 2 of reaction sequence 4.
5) (S)-Malate <=> Fumarate. (S)-Malate <=> Fumarate + H2O (R01082, EC 4.2.1.2). Catalysed by fumarate hydratase, class I: DVK44_22965; fumarate hydratase, class II: DVK44_22960.
6) Fumarate <=> Succinate. Quinone + Succinate <=> Hydroquinone + Fumarate (R02164, EC 1.3.5.1). Catalysed by succinate dehydrogenase flavoprotein subunit: DVK44_21795, DVK44_23085, DVK44_31740; succinate dehydrogenase iron-sulfur subunit: DVK44_21790, DVK44_23080, DVK44_31745; succinate dehydrogenase cytochrome b subunit: sdhC (DVK44_21805), DVK44_31735; succinate dehydrogenase membrane anchor subunit: DVK44_21800.
7) Succinate <=> Succinyl-CoA. ATP + Succinate + CoA <=> ADP + Orthophosphate + Succinyl-CoA (R00405, EC 6.2.1.5). Catalysed by succinyl-CoA synthetase alpha subunit: DVK44_21495; succinyl-CoA synthetase beta subunit: DVK44_21490.
8) Succinyl-CoA <=> 2-Oxoglutarate. 2 Reduced ferredoxin + Succinyl-CoA + CO2 + 2 H+ <=> 2 Oxidized ferredoxin + 2-Oxoglutarate + CoA (R01197, EC 1.2.7.11, 1.2.7.3). Catalysed by 2-oxoglutarate/2-oxoacid ferredoxin oxidoreductase subunit alpha: DVK44_12315; 2-oxoglutarate/2-oxoacid ferredoxin oxidoreductase subunit beta: DVK44_12320.
9) 2-Oxoglutarate <=> Isocitrate. Isocitrate + NADP+ <=> 2-Oxoglutarate + CO2 + NADPH + H+ (R00267, EC 1.1.1.42). Catalysed by isocitrate dehydrogenase: DVK44_01595.
10) Isocitrate <=> cis-Aconitate. Isocitrate <=> cis-Aconitate + H2O (R01900, EC 4.2.1.3). Catalysed by aconitate hydratase: acnA (DVK44_28315).
11) cis-Aconitate <=> Citrate. Citrate <=> cis-Aconitate + H2O (R01325, EC 4.2.1.3). Catalysed by aconitate hydratase: acnA.
12) Citrate <=> (3S)-Citryl-CoA. Reaction R01322.
13) (3S)-Citryl-CoA <=> Oxaloacetate + Acetyl-CoA. Reaction R00354.

## Reaction sequence 6 (genes listed for only part of it)
1) CO2 + D-Ribulose 1,5-bisphosphate <=> 3-Phospho-D-glycerate. Reaction R00024.
2) 3-Phospho-D-glycerate <=> 3-Phospho-D-glyceroyl phosphate. ATP + 3-Phospho-D-glycerate <=> ADP + 3-Phospho-D-glyceroyl phosphate (R01512, EC 2.7.2.3). Catalysed by phosphoglycerate kinase: DVK44_05690.
3) 3-Phospho-D-glyceroyl phosphate <=> D-Glyceraldehyde 3-phosphate. D-Glyceraldehyde 3-phosphate + Orthophosphate + NAD+ <=> 3-Phospho-D-glyceroyl phosphate + NADH + H+ (R01061, EC 1.2.1.12). Catalysed by glyceraldehyde 3-phosphate dehydrogenase (phosphorylating): gap (DVK44_05695).
4) D-Glyceraldehyde 3-phosphate <=> Glycerone phosphate (R01015, EC 5.3.1.1). Catalysed by triosephosphate isomerase (TIM): DVK44_05685, DVK44_35080.
5) D-Glyceraldehyde 3-phosphate + Glycerone phosphate <=> D-Fructose 1,6-bisphosphate. D-Fructose 1,6-bisphosphate <=> Glycerone phosphate + D-Glyceraldehyde 3-phosphate (R01068, EC 4.1.2.13). Catalysed by fructose-bisphosphate aldolase, class II: DVK44_18280, DVK44_30210.
6) D-Fructose 1,6-bisphosphate <=> D-Fructose 6-phosphate. D-Fructose 1,6-bisphosphate + H2O <=> D-Fructose 6-phosphate + Orthophosphate (R00762, EC 3.1.3.11). Catalysed by fructose-1,6-bisphosphatase II: glpX (DVK44_22980).
7) D-Fructose 6-phosphate + D-Glyceraldehyde 3-phosphate <=> D-Erythrose 4-phosphate + D-Xylulose 5-phosphate. Reaction R01067 (DVK44_05625, DVK44_08180, DVK44_08185, DVK44_17270, DVK44_31090, DVK44_31095), as in step 8 of reaction sequence 1.
8) D-Erythrose 4-phosphate + Glycerone phosphate <=> Sedoheptulose 1,7-bisphosphate. Sedoheptulose 1,7-bisphosphate <=> Glycerone phosphate + D-Erythrose 4-phosphate (R01829, EC 4.1.2.13). Catalysed by fructose-bisphosphate aldolase, class II: DVK44_18280, DVK44_30210.
9) From the product of step 7: D-Erythrose 4-phosphate + D-Fructose 6-phosphate <=> Sedoheptulose 7-phosphate + D-Glyceraldehyde 3-phosphate. Reaction R08575 (tal), as in step 7 of reaction sequence 1.
10) From the product of step 8: Sedoheptulose 1,7-bisphosphate <=> Sedoheptulose 7-phosphate. Reaction R01845.
11) Sedoheptulose 7-phosphate + D-Glyceraldehyde 3-phosphate <=> D-Ribose 5-phosphate + D-Xylulose 5-phosphate. Reaction R01641 (DVK44_05625, DVK44_08180, DVK44_08185, DVK44_17270, DVK44_31090, DVK44_31095), as in step 6 of reaction sequence 1.
12) D-Ribose 5-phosphate <=> D-Ribulose 5-phosphate. Reaction R01056 (DVK44_09240, DVK44_33655, DVK44_35075), as in step 5 of reaction sequence 1.
13) From the product of step 11: D-Xylulose 5-phosphate <=> D-Ribulose 5-phosphate. Reaction R01529 (rpe), as in step 4 of reaction sequence 1.
14) D-Ribulose 5-phosphate <=> D-Ribulose 1,5-bisphosphate. Reaction R01523.

## Reaction sequence 7 (genes listed for only part of it)
1) L-Lysine <=> 5-Aminopentanamide. L-Lysine + Oxygen <=> 5-Aminopentanamide + CO2 + H2O (R00449, EC 1.13.12.2). Catalysed by lysine 2-monooxygenase: DVK44_03165, DVK44_35645.
2) 5-Aminopentanamide <=> 5-Aminopentanoate. 5-Aminopentanamide + H2O <=> 5-Aminopentanoate + Ammonia (R02273, EC 3.5.1.30). Catalysed by 5-aminopentanamidase: DVK44_03170.
3) 5-Aminopentanoate <=> 5-Oxopentanoate. 5-Aminopentanoate + 2-Oxoglutarate <=> 5-Oxopentanoate + L-Glutamate (R02274, EC 2.6.1.48). Catalysed by 4-aminobutyrate aminotransferase / (S)-3-amino-2-methylpropionate transaminase / 5-aminovalerate transaminase: gabT (DVK44_26150).
4) 5-Oxopentanoate <=> Glutarate. 5-Oxopentanoate + NAD+ + H2O <=> Glutarate + NADH + H+ (R02401, EC 1.2.1.20). Catalysed by succinate-semialdehyde dehydrogenase / glutarate-semialdehyde dehydrogenase: DVK44_21365, DVK44_31220.
5) Glutarate + 2-Oxoglutarate <=> (S)-2-Hydroxyglutarate + Succinate. Reaction R12216.
6) (S)-2-Hydroxyglutarate <=> 2-Oxoglutarate. (S)-2-Hydroxyglutarate + Quinone <=> 2-Oxoglutarate + Hydroquinone (R12217, EC 1.1.5.13). Catalysed by (S)-2-hydroxyglutarate dehydrogenase: DVK44_14630.
7) From the product of step 4: Glutarate <=> Glutaryl-CoA. Reaction R13035.
8) Glutaryl-CoA <=> Crotonoyl-CoA. Glutaryl-CoA + Electron-transferring flavoprotein <=> Crotonoyl-CoA + Reduced electron-transferring flavoprotein + CO2 (R02488, EC 1.3.8.6). Catalysed by glutaryl-CoA dehydrogenase: DVK44_04785.
9) Crotonoyl-CoA <=> (S)-3-Hydroxybutanoyl-CoA. (S)-3-Hydroxybutanoyl-CoA <=> Crotonoyl-CoA + H2O (R03026, EC 4.2.1.17). Catalysed by enoyl-CoA hydratase: DVK44_25150; 3-hydroxyacyl-CoA dehydrogenase / enoyl-CoA hydratase / 3-hydroxybutyryl-CoA epimerase: DVK44_30715.
10) (S)-3-Hydroxybutanoyl-CoA <=> Acetoacetyl-CoA. (S)-3-Hydroxybutanoyl-CoA + NAD+ <=> Acetoacetyl-CoA + NADH + H+ (R01975, EC 1.1.1.35). Catalysed by 3-hydroxyacyl-CoA dehydrogenase / enoyl-CoA hydratase / 3-hydroxybutyryl-CoA epimerase: DVK44_30715.
11) Acetoacetyl-CoA <=> Acetyl-CoA. 2 Acetyl-CoA <=> CoA + Acetoacetyl-CoA (R00238, EC 2.3.1.16, 2.3.1.9). Catalysed by acetyl-CoA C-acetyltransferase: DVK44_21245, DVK44_24655, DVK44_30710; acetyl-CoA acyltransferase: DVK44_28395.

## Reaction sequence 8 (genes listed for only part of it)
1) Phenylacetic acid <=> Phenylacetyl-CoA. ATP + Phenylacetic acid + CoA <=> AMP + Diphosphate + Phenylacetyl-CoA (R02539, EC 6.2.1.30). Catalysed by phenylacetate-CoA ligase: paaF (DVK44_00010).
2) Phenylacetyl-CoA <=> 2-(1,2-Epoxy-1,2-dihydrophenyl)acetyl-CoA. Phenylacetyl-CoA + Oxygen + NADPH + H+ <=> 2-(1,2-Epoxy-1,2-dihydrophenyl)acetyl-CoA + H2O + NADP+ (R09838, EC 1.14.13.149). Catalysed by ring-1,2-phenylacetyl-CoA epoxidase subunit PaaA: DVK44_15970; ring-1,2-phenylacetyl-CoA epoxidase subunit PaaB: DVK44_15965; ring-1,2-phenylacetyl-CoA epoxidase subunit PaaC: paaI (DVK44_15960); ring-1,2-phenylacetyl-CoA epoxidase subunit PaaD: paaJ (DVK44_15955).
3) 2-(1,2-Epoxy-1,2-dihydrophenyl)acetyl-CoA <=> 2-Oxepin-2(3H)-ylideneacetyl-CoA (R09837, EC 5.3.3.18). Catalysed by 2-(1,2-epoxy-1,2-dihydrophenyl)acetyl-CoA isomerase: DVK44_23245.
4) 2-Oxepin-2(3H)-ylideneacetyl-CoA <=> 3-Oxo-5,6-dehydrosuberyl-CoA semialdehyde. Reaction R09836.
5) 3-Oxo-5,6-dehydrosuberyl-CoA semialdehyde <=> 3-Oxo-5,6-dehydrosuberyl-CoA. Reaction R09820.
6) 3-Oxo-5,6-dehydrosuberyl-CoA <=> 5-Carboxy-2-pentenoyl-CoA. 3-Oxo-5,6-dehydrosuberyl-CoA + CoA <=> 5-Carboxy-2-pentenoyl-CoA + Acetyl-CoA (R09839, EC 2.3.1.223). Catalysed by 2-(1,2-epoxy-1,2-dihydrophenyl)acetyl-CoA isomerase: DVK44_23245.
7) 5-Carboxy-2-pentenoyl-CoA <=> (3S)-3-Hydroxyadipyl-CoA. 5-Carboxy-2-pentenoyl-CoA + H2O <=> (3S)-3-Hydroxyadipyl-CoA (R06942, EC 4.2.1.17). Catalysed by enoyl-CoA hydratase: DVK44_25150; 3-hydroxyacyl-CoA dehydrogenase / enoyl-CoA hydratase / 3-hydroxybutyryl-CoA epimerase: DVK44_30715.
8) (3S)-3-Hydroxyadipyl-CoA <=> 3-Oxoadipyl-CoA. (3S)-3-Hydroxyadipyl-CoA + NAD+ <=> 3-Oxoadipyl-CoA + NADH + H+ (R06941, EC 1.1.1.157, 1.1.1.35). Catalysed by 3-hydroxybutyryl-CoA dehydrogenase: DVK44_03845, DVK44_15995, DVK44_24585, DVK44_29760; 3-hydroxyacyl-CoA dehydrogenase / enoyl-CoA hydratase / 3-hydroxybutyryl-CoA epimerase: DVK44_30715.
9) 3-Oxoadipyl-CoA <=> Succinyl-CoA. Succinyl-CoA + Acetyl-CoA <=> CoA + 3-Oxoadipyl-CoA (R00829, EC 2.3.1.16). Catalysed by acetyl-CoA acyltransferase: DVK44_28395.

## Reaction sequence 9
1) 5-Amino-6-(1-D-ribitylamino)uracil <=> 5-Amino-5-(4-hydroxybenzyl)-6-(D-ribitylimino)-5,6-dihydrouracil. 5-Amino-6-(1-D-ribitylamino)uracil + L-Tyrosine + S-Adenosyl-L-methionine <=> 5-Amino-5-(4-hydroxybenzyl)-6-(D-ribitylimino)-5,6-dihydrouracil + Iminoglycine + L-Methionine + 5'-Deoxyadenosine (R12161, EC 2.5.1.147). Catalysed by FO synthase: DVK44_19985.
2) 5-Amino-5-(4-hydroxybenzyl)-6-(D-ribitylimino)-5,6-dihydrouracil <=> 7,8-Didemethyl-8-hydroxy-5-deazariboflavin. 5-Amino-5-(4-hydroxybenzyl)-6-(D-ribitylimino)-5,6-dihydrouracil + S-Adenosyl-L-methionine <=> 7,8-Didemethyl-8-hydroxy-5-deazariboflavin + Ammonia + L-Methionine + 5'-Deoxyadenosine (R12162, EC 4.3.1.32). Catalysed by FO synthase: DVK44_19985.
3) New starting compound: (2S)-2-Phospholactate <=> (2S)-Lactyl-2-diphospho-5'-guanosine. (2S)-2-Phospholactate + GTP <=> (2S)-Lactyl-2-diphospho-5'-guanosine + Diphosphate (R09397, EC 2.7.7.68). Catalysed by 2-phospho-L-lactate/phosphoenolpyruvate guanylyltransferase: cofC (DVK44_25760).
4) (2S)-Lactyl-2-diphospho-5'-guanosine + 7,8-Didemethyl-8-hydroxy-5-deazariboflavin <=> Coenzyme F420-0. 7,8-Didemethyl-8-hydroxy-5-deazariboflavin + (2S)-Lactyl-2-diphospho-5'-guanosine <=> Coenzyme F420-0 + GMP (R09398, EC 2.7.8.28). Catalysed by LPPG:FO 2-phospho-L-lactate transferase: DVK44_11195.
5) Coenzyme F420-0 <=> Coenzyme F420-1. Coenzyme F420-0 + GTP + L-Glutamate <=> Coenzyme F420-1 + GDP + Orthophosphate (R09399, EC 6.3.2.31). Catalysed by coenzyme F420-0:L-glutamate ligase / coenzyme F420-1:gamma-L-glutamate ligase: DVK44_18510; dehydro coenzyme F420 reductase / coenzyme F420-0:L-glutamate ligase / coenzyme F420-1:gamma-L-glutamate ligase: DVK44_11200.
6) Coenzyme F420-1 <=> Coenzyme F420. Coenzyme F420-1 + GTP + L-Glutamate <=> Coenzyme F420 + GDP + Orthophosphate (R09400, EC 6.3.2.34). Catalysed by coenzyme F420-0:L-glutamate ligase / coenzyme F420-1:gamma-L-glutamate ligase: DVK44_18510; dehydro coenzyme F420 reductase / coenzyme F420-0:L-glutamate ligase / coenzyme F420-1:gamma-L-glutamate ligase: DVK44_11200.

## Reaction sequence 10 (genes listed for only part of it)
1) D-Gluconic acid <=> 2-Dehydro-3-deoxy-D-gluconate. Reaction R01538.
2) 2-Dehydro-3-deoxy-D-gluconate <=> 2-Dehydro-3-deoxy-6-phospho-D-gluconate. ATP + 2-Dehydro-3-deoxy-D-gluconate <=> ADP + 2-Dehydro-3-deoxy-6-phospho-D-gluconate (R01541, EC 2.7.1.45). Catalysed by 2-dehydro-3-deoxygluconokinase: DVK44_22765, DVK44_31620.
3) 2-Dehydro-3-deoxy-6-phospho-D-gluconate <=> D-Glyceraldehyde 3-phosphate + Pyruvate (R05605, EC 4.1.2.14). Catalysed by 2-dehydro-3-deoxyphosphogluconate aldolase / (4S)-4-hydroxy-2-oxoglutarate aldolase: eda (DVK44_07570), DVK44_31630.
4) D-Glyceraldehyde 3-phosphate <=> 3-Phospho-D-glyceroyl phosphate. Reaction R01061 (gap), as in step 3 of reaction sequence 6.
5) 3-Phospho-D-glyceroyl phosphate <=> 3-Phospho-D-glycerate. Reaction R01512 (DVK44_05690), as in step 2 of reaction sequence 6.

## Reaction sequence 11 (genes listed for only part of it)
1) L-Aspartate <=> 4-Phospho-L-aspartate. ATP + L-Aspartate <=> ADP + 4-Phospho-L-aspartate (R00480, EC 2.7.2.4). Catalysed by aspartate kinase: DVK44_14270.
2) 4-Phospho-L-aspartate <=> L-Aspartate 4-semialdehyde. L-Aspartate 4-semialdehyde + Orthophosphate + NADP+ <=> 4-Phospho-L-aspartate + NADPH + H+ (R02291, EC 1.2.1.11). Catalysed by aspartate-semialdehyde dehydrogenase: DVK44_09285, DVK44_14265.
3) L-Aspartate 4-semialdehyde <=> L-2,4-Diaminobutanoate. L-Glutamate + L-Aspartate 4-semialdehyde <=> 2-Oxoglutarate + L-2,4-Diaminobutanoate (R06977, EC 2.6.1.76). Catalysed by diaminobutyrate-2-oxoglutarate transaminase: DVK44_14925, DVK44_26665.
4) L-2,4-Diaminobutanoate <=> N(gamma)-Acetyldiaminobutyrate. Reaction R06978.
5) N(gamma)-Acetyldiaminobutyrate <=> Ectoine. Reaction R06979.

## Further reactions
- Acetyl-CoA <=> Malonyl-CoA. ATP + Acetyl-CoA + HCO3- <=> ADP + Orthophosphate + Malonyl-CoA (R00742, EC 6.4.1.2). Catalysed by acetyl-CoA/propionyl-CoA/long-chain acyl-CoA carboxylase, biotin carboxylase, biotin carboxyl carrier protein: DVK44_22315.
- 3-Hydroxypropionyl-CoA <=> Propenoyl-CoA. 3-Hydroxypropionyl-CoA <=> Propenoyl-CoA + H2O (R03045, EC 4.2.1.17). Catalysed by enoyl-CoA hydratase: DVK44_25150; 3-hydroxyacyl-CoA dehydrogenase / enoyl-CoA hydratase / 3-hydroxybutyryl-CoA epimerase: DVK44_30715.
- Propanoyl-CoA <=> (S)-Methylmalonyl-CoA. ATP + Propanoyl-CoA + HCO3- <=> ADP + Orthophosphate + (S)-Methylmalonyl-CoA (R01859, EC 6.4.1.3). Catalysed by acetyl-CoA/propionyl-CoA/long-chain acyl-CoA carboxylase, biotin carboxylase, biotin carboxyl carrier protein: DVK44_22315; propionyl-CoA/long-chain acyl-CoA carboxylase carboxyl transferase subunit: DVK44_22350; acyl-CoA carboxylase epsilon subunit: DVK44_22345.
- (S)-Methylmalonyl-CoA <=> (R)-Methylmalonyl-CoA. (R)-Methylmalonyl-CoA <=> (S)-Methylmalonyl-CoA (R02765, EC 5.1.99.1). Catalysed by methylmalonyl-CoA/ethylmalonyl-CoA epimerase: mce (DVK44_24650).
- (R)-Methylmalonyl-CoA <=> Succinyl-CoA (R00833, EC 5.4.99.2). Catalysed by methylmalonyl-CoA mutase: DVK44_02350, DVK44_02355.
- (2S)-Ethylmalonyl-CoA <=> (2R)-Ethylmalonyl-CoA (R09979, EC 5.1.99.1). Catalysed by methylmalonyl-CoA/ethylmalonyl-CoA epimerase: mce.
- (2R)-Ethylmalonyl-CoA <=> (2S)-Methylsuccinyl-CoA (R09292, EC 5.4.99.63). Catalysed by ethylmalonyl-CoA mutase: DVK44_29745.
- Oxaloacetate + Acetyl-CoA <=> Citrate. Citrate + CoA <=> Acetyl-CoA + H2O + Oxaloacetate (R00351, EC 2.3.3.1). Catalysed by citrate synthase: DVK44_09870, DVK44_19760, DVK44_26820, DVK44_26825.
- Isocitrate <=> Oxalosuccinate. Isocitrate + NADP+ <=> Oxalosuccinate + NADPH + H+ (R01899, EC 1.1.1.42). Catalysed by isocitrate dehydrogenase: DVK44_01595.
- Oxalosuccinate <=> 2-Oxoglutarate. Oxalosuccinate <=> 2-Oxoglutarate + CO2 (R00268, EC 1.1.1.42). Catalysed by isocitrate dehydrogenase: DVK44_01595.
- 2-Oxoglutarate <=> L-Glutamate. L-Glutamate + NADP+ + H2O <=> 2-Oxoglutarate + Ammonia + NADPH + H+ (R00248, EC 1.4.1.13). Catalysed by glutamate synthase (NADPH) large chain: DVK44_06065, DVK44_34425; glutamate synthase (NADPH) small chain: DVK44_06060.
- Glycine <=> L-Serine. 5,10-Methylenetetrahydrofolate + Glycine + H2O <=> Tetrahydrofolate + L-Serine (R00945, EC 2.1.2.1). Catalysed by glycine hydroxymethyltransferase: DVK44_10270, DVK44_24490, DVK44_25285.
- D-Glycerate <=> 2-Phospho-D-glycerate. D-Glycerate + ATP <=> 2-Phospho-D-glycerate + ADP (R08572, EC 2.7.1.165). Catalysed by glycerate 2-kinase: DVK44_24120, DVK44_29715.
- 2-Phospho-D-glycerate <=> Phosphoenolpyruvate. 2-Phospho-D-glycerate <=> Phosphoenolpyruvate + H2O (R00658, EC 4.2.1.11). Catalysed by enolase 1/2/3: DVK44_01955, DVK44_06935, DVK44_21165.
- trans-Cinnamate <=> cis-3-(3-Carboxyethenyl)-3,5-cyclohexadiene-1,2-diol. trans-Cinnamate + Oxygen + NADH + H+ <=> cis-3-(3-Carboxyethenyl)-3,5-cyclohexadiene-1,2-diol + NAD+ (R06783, EC 1.14.12.19). Catalysed by 3-phenylpropionate/trans-cinnamate dioxygenase ferredoxin reductase component: DVK44_06475, DVK44_08405; 3-phenylpropionate/trans-cinnamate dioxygenase ferredoxin component: DVK44_05575.
- trans-3-Hydroxycinnamate <=> trans-2,3-Dihydroxycinnamate. trans-3-Hydroxycinnamate + Oxygen + NADH + H+ <=> trans-2,3-Dihydroxycinnamate + H2O + NAD+ (R06787, EC 1.14.13.127). Catalysed by 3-(3-hydroxy-phenyl)propionate hydroxylase: DVK44_26575, DVK44_32550.
- 4-Methylbenzyl alcohol <=> p-Tolualdehyde. 4-Methylbenzyl alcohol + NAD+ <=> p-Tolualdehyde + NADH + H+ (R05282, EC 1.1.1.90). Catalysed by aryl-alcohol dehydrogenase: DVK44_36005.
- 2-Methylbenzyl alcohol <=> 2-Methylbenzaldehyde. 2-Methylbenzyl alcohol + NAD+ <=> 2-Methylbenzaldehyde + NADH + H+ (R05348, EC 1.1.1.90). Catalysed by aryl-alcohol dehydrogenase: DVK44_36005.
- 3-Methylbenzyl alcohol <=> 3-Methylbenzaldehyde. 3-Methylbenzyl alcohol + NAD+ <=> 3-Methylbenzaldehyde + NADH + H+ (R05347, EC 1.1.1.90). Catalysed by aryl-alcohol dehydrogenase: DVK44_36005.
- Acetate <=> Acetyl-CoA. ATP + Acetate + CoA <=> AMP + Diphosphate + Acetyl-CoA (R00235, EC 6.2.1.1). Catalysed by acetyl-CoA synthetase: acs (DVK44_13970), DVK44_32190.
- 10-Formyltetrahydrofolate <=> 5,10-Methenyltetrahydrofolate. 5,10-Methenyltetrahydrofolate + H2O <=> 10-Formyltetrahydrofolate + H+ (R01655, EC 3.5.4.9). Catalysed by methylenetetrahydrofolate dehydrogenase (NADP+) / methenyltetrahydrofolate cyclohydrolase: DVK44_21530.
- 5,10-Methenyltetrahydrofolate <=> 5,10-Methylenetetrahydrofolate. 5,10-Methylenetetrahydrofolate + NADP+ <=> 5,10-Methenyltetrahydrofolate + NADPH (R01220, EC 1.5.1.5). Catalysed by methylenetetrahydrofolate dehydrogenase (NADP+) / methenyltetrahydrofolate cyclohydrolase: DVK44_21530.
- 5,10-Methylenetetrahydrofolate <=> 5-Methyltetrahydrofolate. 5-Methyltetrahydrofolate + NAD+ <=> 5,10-Methylenetetrahydrofolate + NADH + H+ (R07168, EC 1.5.1.54). Catalysed by methylenetetrahydrofolate reductase (NADH): DVK44_00415, metF (DVK44_06460).
- Cadaverine <=> 5-Aminopentanal. Cadaverine + 2-Oxoglutarate <=> 5-Aminopentanal + L-Glutamate (R12214, EC 2.6.1.82). Catalysed by putrescine aminotransferase: DVK44_32260.
- Maleic acid <=> Fumarate (R01087, EC 5.2.1.1). Catalysed by maleate isomerase: DVK44_13785, DVK44_27995.
- (2R)-O-Phospho-3-sulfolactate <=> (2R)-3-Sulfolactate. (2R)-O-Phospho-3-sulfolactate + H2O <=> (2R)-3-Sulfolactate + Orthophosphate (R05789, EC 3.1.3.71). Catalysed by 2-phosphosulfolactate phosphatase: DVK44_24200.
- (2R)-3-Sulfolactate <=> 3-Sulfopyruvate. (2R)-3-Sulfolactate + NAD+ <=> 3-Sulfopyruvate + NADH + H+ (R07136, EC 1.1.1.37). Catalysed by malate dehydrogenase: DVK44_21545.
- D-Galactonate <=> 2-Dehydro-3-deoxy-D-galactonate. D-Galactonate <=> 2-Dehydro-3-deoxy-D-galactonate + H2O (R03033, EC 4.2.1.6). Catalysed by galactonate dehydratase: DVK44_30610.
- Ascorbate <=> L-Ascorbate 6-phosphate. Protein N(pi)-phospho-L-histidine + Ascorbate <=> Protein histidine + L-Ascorbate 6-phosphate (R07671, EC 2.7.1.194). Catalysed by ascorbate PTS system EIIA or EIIAB component: DVK44_17280; ascorbate PTS system EIIB component: DVK44_17285.
- 3-Oxopropanoate <=> Acetyl-CoA. 3-Oxopropanoate + CoA + NAD+ <=> Acetyl-CoA + CO2 + NADH + H+ (R00705, EC 1.2.1.18, 1.2.1.27). Catalysed by malonate-semialdehyde dehydrogenase (acetylating) / methylmalonate-semialdehyde dehydrogenase: mmsA (DVK44_09845), mmsA (DVK44_28065).
- 3-Oxopropanoate <=> Acetyl-CoA. 3-Oxopropanoate + CoA + NADP+ <=> Acetyl-CoA + CO2 + NADPH + H+ (R00706, EC 1.2.1.18). Catalysed by malonate-semialdehyde dehydrogenase (acetylating) / methylmalonate-semialdehyde dehydrogenase: mmsA.
- D-Fructose 6-phosphate <=> D-Fructose 1,6-bisphosphate. ATP + D-Fructose 6-phosphate <=> ADP + D-Fructose 1,6-bisphosphate (R00756, EC 2.7.1.11). Catalysed by ATP-dependent phosphofructokinase / diphosphate-dependent phosphofructokinase: DVK44_01945, DVK44_24810.
- 2-Oxo-2,3-dihydrofuran-5-acetate <=> 3-Oxoadipate. 2-Oxo-2,3-dihydrofuran-5-acetate + H2O <=> 3-Oxoadipate (R02991, EC 3.1.1.24). Catalysed by 3-oxoadipate enol-lactonase / 4-carboxymuconolactone decarboxylase: pcaC (DVK44_29240), pcaD (DVK44_35320).
- Benzyl alcohol <=> Benzaldehyde. Benzyl alcohol + NAD+ <=> Benzaldehyde + NADH + H+ (R01763, EC 1.1.1.90). Catalysed by aryl-alcohol dehydrogenase: DVK44_36005.
- Phthalate <=> cis-4,5-Dihydroxycyclohexa-1(6),2-diene-1,2-dicarboxylate. Phthalate + Oxygen + NADH + H+ <=> cis-4,5-Dihydroxycyclohexa-1(6),2-diene-1,2-dicarboxylate + NAD+ (R03630, EC 1.14.12.7). Catalysed by phthalate 4,5-dioxygenase: DVK44_00575.
- Nitrite <=> Ammonia. Ammonia + 3 NAD+ + 2 H2O <=> Nitrite + 3 NADH + 3 H+ (R00787, EC 1.7.1.15). Catalysed by nitrite reductase (NADH) large subunit: DVK44_08500; nitrite reductase (NADH) small subunit: nirD (DVK44_08505).
- Thiosulfate <=> Tetrathionate. 2 Thiosulfate + Decylubiquinone <=> Tetrathionate + Decylubiquinol (R07177, EC 1.8.5.2). Catalysed by thiosulfate dehydrogenase (quinone) large subunit: DVK44_21405.
- (Z)-But-2-ene-1,2,3-tricarboxylate <=> (2S,3R)-3-Hydroxybutane-1,2,3-tricarboxylate. (2S,3R)-3-Hydroxybutane-1,2,3-tricarboxylate <=> (Z)-But-2-ene-1,2,3-tricarboxylate + H2O (R04425, EC 4.2.1.99). Catalysed by aconitate hydratase A / 2-methylisocitrate dehydratase: acnA.
- Acetaldehyde <=> Acetate. Acetaldehyde + NAD+ + H2O <=> Acetate + NADH + H+ (R00710, EC 1.2.1.3). Catalysed by aldehyde dehydrogenase (NAD+): DVK44_13440, DVK44_22240.
- Acetaldehyde <=> Acetate. Acetaldehyde + NADP+ + H2O <=> Acetate + NADPH + H+ (R00711, EC 1.2.1.-). Catalysed by aldehyde dehydrogenase: DVK44_34715.
- Glycolate <=> Glyoxylate. Glycolate + Oxygen <=> Glyoxylate + Hydrogen peroxide (R00475, EC 1.1.3.15). Catalysed by glycolate dehydrogenase FAD-linked subunit: DVK44_07690, DVK44_10620.
- Glycolate <=> Glyoxylate. Glycolate + Acceptor <=> Glyoxylate + Reduced acceptor (R00476, EC 1.1.99.14). Catalysed by glycolate dehydrogenase FAD-linked subunit: DVK44_07690, DVK44_10620.
- Fumarate + Acetoacetate <=> 4-Fumarylacetoacetate. Acetoacetate + Fumarate <=> 4-Fumarylacetoacetate + H2O (R01364, EC 3.7.1.2). Catalysed by fumarylacetoacetase: fahA (DVK44_12395).
- (S)-Malate <=> Glyoxylate. (S)-Malate + CoA <=> Acetyl-CoA + H2O + Glyoxylate (R00472, EC 2.3.3.9). Catalysed by malate synthase: DVK44_29165.
- Pyruvate <=> Phosphoenolpyruvate. ATP + Pyruvate <=> ADP + Phosphoenolpyruvate (R00200, EC 2.7.1.40). Catalysed by pyruvate kinase: pyk (DVK44_05950), pyk (DVK44_24795).
- Phosphoenolpyruvate <=> Enolpyruvoyl-2-diphospho-5'-guanosine. Phosphoenolpyruvate + GTP <=> Enolpyruvoyl-2-diphospho-5'-guanosine + Diphosphate (R12646, EC 2.7.7.105). Catalysed by 2-phospho-L-lactate/phosphoenolpyruvate guanylyltransferase: cofC.
- Enolpyruvoyl-2-diphospho-5'-guanosine + 7,8-Didemethyl-8-hydroxy-5-deazariboflavin <=> Dehydro coenzyme F420-0. Enolpyruvoyl-2-diphospho-5'-guanosine + 7,8-Didemethyl-8-hydroxy-5-deazariboflavin <=> GMP + Dehydro coenzyme F420-0 (R12648, EC 2.7.8.28). Catalysed by LPPG:FO 2-phospho-L-lactate transferase: DVK44_11195.
- Dehydro coenzyme F420-0 <=> Coenzyme F420-0. Coenzyme F420-0 + FMN <=> Dehydro coenzyme F420-0 + Reduced FMN (R12720, EC 1.3.8.17). Catalysed by dehydro coenzyme F420 reductase / coenzyme F420-0:L-glutamate ligase / coenzyme F420-1:gamma-L-glutamate ligase: DVK44_11200.
- Pyruvate <=> Acetyl-CoA. Pyruvate + CoA + NAD+ <=> Acetyl-CoA + CO2 + NADH + H+ (R00209, EC 1.2.1.104). Catalysed by pyruvate dehydrogenase E1 component: aceE (DVK44_06860), aceE (DVK44_07925); dihydrolipoyl dehydrogenase: lpdA (DVK44_06845), lpdA (DVK44_33135); pyruvate dehydrogenase E2 component (dihydrolipoyllysine-residue acetyltransferase): sucB (DVK44_06850).
- Succinate semialdehyde <=> Succinate. Succinate semialdehyde + NAD+ + H2O <=> Succinate + NADH + H+ (R00713, EC 1.2.1.16). Catalysed by succinate-semialdehyde dehydrogenase / glutarate-semialdehyde dehydrogenase: DVK44_21365, DVK44_31220.
- Succinate semialdehyde <=> Succinate. Succinate semialdehyde + NADP+ + H2O <=> Succinate + NADPH + H+ (R00714, EC 1.2.1.16, 1.2.1.79). Catalysed by succinate-semialdehyde dehydrogenase / glutarate-semialdehyde dehydrogenase: DVK44_21365, DVK44_31220.
- (S)-3-Hydroxybutanoyl-CoA <=> Acetoacetyl-CoA. (S)-3-Hydroxybutanoyl-CoA + NADP+ <=> Acetoacetyl-CoA + NADPH + H+ (R01976, EC 1.1.1.157). Catalysed by 3-hydroxybutyryl-CoA dehydrogenase: DVK44_03845, DVK44_15995, DVK44_24585, DVK44_29760.
- Oxaloacetate <=> Phosphoenolpyruvate. GTP + Oxaloacetate <=> GDP + Phosphoenolpyruvate + CO2 (R00431, EC 4.1.1.32). Catalysed by phosphoenolpyruvate carboxykinase (GTP): DVK44_22730.
- Oxaloacetate <=> Phosphoenolpyruvate. ITP + Oxaloacetate <=> IDP + Phosphoenolpyruvate + CO2 (R00726, EC 4.1.1.32). Catalysed by phosphoenolpyruvate carboxykinase (GTP): DVK44_22730.
- Adipate semialdehyde <=> Adipate. Adipate semialdehyde + NADP+ + H2O <=> Adipate + NADPH + H+ (R05099, EC 1.2.1.4). Catalysed by NADP-dependent aldehyde dehydrogenase: DVK44_05385.
- L-Glutamate <=> L-Glutamine. 2 L-Glutamate + NADP+ <=> L-Glutamine + 2-Oxoglutarate + NADPH + H+ (R00114, EC 1.4.1.13). Catalysed by glutamate synthase (NADPH) large chain: DVK44_06065, DVK44_34425; glutamate synthase (NADPH) small chain: DVK44_06060.

This pathway is Microbial metabolism in diverse environments - Streptomyces paludis.
KEGG pathway spad01120
Class: Pathway map
